AGORA2 Salmonella enterica subsp enterica serovar Enteritidis str CDC 2010K 1445: Glyoxylate and dicarboxylate metabolism
Organism: Salmonella enterica subsp enterica serovar Enteritidis str CDC 2010K 1445
11 reactions and 21 genes.

1. formamidase, EC 3.5.1.49
   Formamide + H2O => Formate + Ammonium  (cytosol)

2. Formate Dehydrogenase, EC 1.2.1.2
   Formate + NAD+ => CO2 + NADH  (cytosol)
   Genes: SEEE1445_RS35415 or SEEE1445_RS0123325 or SEEE1445_RS35420 or (SEEE1445_RS40440 or SEEE1445_RS40445) or SEEE1445_RS40455 or SEEE1445_RS40450 or SEEE1445_RS40435

3. Glyoxylate synthase, reversible, EC 2.3.3.9
   CoA + H+ + L-malate <=> Acetyl-CoA + glyoxylate + H2O  (cytosol)
   Genes: 886717.3.3888_44.peg

4. glyoxalate carboligase, EC 4.1.1.47
   2 glyoxylate + H+ => 2-Hydroxy-3-oxopropanoate + CO2  (cytosol)
   Genes: SEEE1445_RS44475

5. hydroxypyruvate isomerase, EC 5.3.1.22
   3-hydroxypyruvate <=> 2-Hydroxy-3-oxopropanoate  (cytosol)
   Genes: SEEE1445_RS44470 or SEEE1445_RS30875

6. tartronate semialdehyde reductase irreversible
   2-Hydroxy-3-oxopropanoate + H+ + NADH => D-glycerate + NAD+  (cytosol)
   Genes: SEEE1445_RS44465 or SEEE1445_RS32720

7. tartronate semialdehyde reductase, NADP, EC 1.1.1.60
   2-Hydroxy-3-oxopropanoate + H+ + NADPH <=> D-glycerate + NADP+  (cytosol)
   Genes: SEEE1445_RS32720 or SEEE1445_RS44465

8. Glyoxylate Oxidase
   glyoxylate + H2O + NAD+ => 2 H+ + NADH + oxalate(2-)  (cytosol)
   Genes: SEEE1445_RS29785

9. lacaldehyde reductase (S-propane-1,2-diol forming), EC 1.1.1.77
   H+ + (S)-lactaldehyde + NADH <=> (S)-propane-1,2-diol + NAD+  (cytosol)
   Genes: SEEE1445_RS30570

10. Phosphoglycolate Phosphatase, EC 3.1.3.18
   2-phosphonatoglycolate(3-) + H2O => glycolate + phosphate  (cytosol)
   Genes: SEEE1445_RS27740

11. L(+)-tartrate dehydratase, EC 4.2.1.32
   L-tartrate => H2O + Oxaloacetate  (cytosol)
   Genes: SEEE1445_RS42930 or (SEEE1445_RS46595 or SEEE1445_RS42925 or SEEE1445_RS39910)